# Cardiolipin Biosynthesis CL(14:0/i-15:0/20:0/i-24:0) (SMP0277782)

Organism: Mus musculus
Category: Metabolite Pathway / Metabolic

## Summary
Cardiolipin (CL) is an important component of the inner mitochondrial membrane where it constitutes about 20% of the total lipid composition. It is essential for the optimal function of numerous enzymes that are involved in mitochondrial energy metabolism (Wikipedia). Cardiolipin biosynthesis occurs mainly in the mitochondria, but there also exists an alternative synthesis route for CDP-diacylglycerol that takes place in the endoplasmic reticulum. This second route may supplement this pathway. All membrane-localized enzymes are coloured dark green in the image. First, dihydroxyacetone phosphate (or glycerone phosphate) from glycolysis is used by the cytosolic enzyme glycerol-3-phosphate dehydrogenase [NAD(+)] to synthesize sn-glycerol 3-phosphate. Second, the mitochondrial outer membrane enzyme glycerol-3-phosphate acyltransferase esterifies an acyl-group to the sn-1 position of sn-glycerol 3-phosphate to form 1-acyl-sn-glycerol 3-phosphate (lysophosphatidic acid or LPA). Third, the enzyme 1-acyl-sn-glycerol-3-phosphate acyltransferase converts LPA into phosphatidic acid (PA or 1,2-diacyl-sn-glycerol 3-phosphate) by esterifying an acyl-group to the sn-2 position of the glycerol backbone. PA is then transferred to the inner mitochondrial membrane to continue cardiolipin synthesis. Fourth, magnesium-dependent phosphatidate cytidylyltransferase catalyzes the conversion of PA into CDP-diacylglycerol. Fifth, CDP-diacylglycerol--glycerol-3-phosphate 3-phosphatidyltransferase synthesizes phosphatidylglycerophosphate (PGP). Sixth, phosphatidylglycerophosphatase and protein-tyrosine phosphatase dephosphorylates PGP to form phosphatidylglycerol (PG). Last, cardiolipin synthase catalyzes the synthesis of cardiolipin by transferring a phosphatidyl group from a second CDP-diacylglycerol to PG. It requires a divalent metal cation cofactor.

## References
PMID 3027100, PMID 3755721, PMID 3015943, PMID 1721057, PMID 16682971, PMID 16141072